Vitamin B6 metabolism in Lactiplantibacillus plantarum
Subsystem of Lactobacillus plantarum strain B21 (Tjmoutinho/Lactobacillus), a genome-scale metabolic model of Lactiplantibacillus plantarum. It holds 7 reactions and 4 genes.
The model file names no subsystems; reactions are grouped by the subsystem or pathway that their identifiers have in BiGG, VMH, KEGG or MetaCyc, so a group may be only a fragment of its pathway.

1. D-erythrose 4-phosphate:NAD+ oxidoreductase, EC 1.2.1.72
   H2O + NAD + D-Erythrose4-phosphate -> NADH + 2 H+ + 4-Phosphoerythronate  (cytosol)
   Genes: 1590_._144_._peg_._660

2. ATP:pyridoxal 5'-phosphotransferase, EC 2.7.1.35
   ATP + Pyridoxal <-> ADP + Pyridoxal phosphate + H+  (cytosol)
   Genes: 1590_._144_._peg_._512

3. O-Phospho-4-hydroxy-L-threonine phospho-lyase (adding water), EC 4.2.3.1
   H2O + 4-(Phosphonooxy)-threonine -> Phosphate + 4-Hydroxy-L-threonine  (cytosol)
   Genes: 1590_._144_._peg_._2403

4. ATP:pyridoxine 5'-phosphotransferase, EC 2.7.1.-, 2.7.1.35
   ATP + Pyridoxol <-> ADP + H+ + Pyridoxine phosphate  (cytosol)
   Genes: 1590_._144_._peg_._512

5. ATP:pyridoxal 5'-phosphotransferase, EC 2.7.1.35
   ATP + PM <-> ADP + H+ + Pyridoxamine phosphate  (cytosol)
   Genes: 1590_._144_._peg_._512

6. O-Phospho-4-hydroxy-L-threonine:2-oxoglutarate aminotransferase, EC 2.6.1.52
   2-Oxoglutarate + 4-(Phosphonooxy)-threonine <-> L-Glutamate + 2-Oxo-3-hydroxy-4-phosphobutanoate  (cytosol)
   Genes: 1590_._144_._peg_._182

7. Pyridoxal 5-phosphate synthase
   L-Glutamine + Glyceraldehyde3-phosphate + D-Ribulose5-phosphate -> 3 H2O + Phosphate + Pyridoxal phosphate + L-Glutamate + H+  (cytosol)

Genes: 1590_._144_._peg_._660, 1590_._144_._peg_._512, 1590_._144_._peg_._2403, 1590_._144_._peg_._182